Alcanivorax-pacificus (paromita98/RECONSTRUCTION-OF-GENOME-SCALE-METABOLIC-MODEL): PWY-8189
Organism: Isoalcanivorax pacificus
4 reactions and 1 gene.

reaction | equation | compartment | EC | gene rule | PMID
rxn00191_c0: L-Alanine:2-oxoglutarate aminotransferase | 2-Oxoglutarate + L-Alanine <-> Pyruvate + L-Glutamate | cytosol | 2.6.1.2 | NZ_CP004387_1_1675642_1674452 | -
rxn05938_c0: pyruvate ferredoxin oxidoreductase | H+ + CO2 + Acetyl-CoA + 2 Reducedferredoxin <-> Pyruvate + CoA + 2 Oxidizedferredoxin | cytosol | 1.2.7.1, 1.2.7.2 | - | -
rxn10951_c0: PDH2 | 2 H+ + Pyruvate + CoA + FMN -> CO2 + Acetyl-CoA + FMNH2 | cytosol | 1.2.7.1, 1.2.7.2 | - | -
rxn05940_c0: 2-oxobutanoate:ferredoxin 2-oxidoreductase (CoA-propionylating) | CoA + 2-Oxobutyrate + 2 Oxidizedferredoxin -> H+ + CO2 + Propionyl-CoA + 2 Reducedferredoxin | cytosol | 1.2.7.1, 1.2.7.2 | - | -